# Biosynthesis of cofactors - Mycobacteroides stephanolepidis (part 2 of 2)
KEGG pathway mste01240
Organism: Mycobacteroides stephanolepidis (Prokaryotes > Bacteria > Actinomycetota > Mycobacteroides)
Projected from a reference pathway through KEGG orthologs, so not all of it need apply to this organism.

[Riboflavin biosynthesis, plants and bacteria, GTP => riboflavin/FMN/FAD (module M00125, partly present)]
(2) 2,5-Diamino-6-(5-phospho-D-ribosylamino)pyrimidin-4(3H)-one => 5-Amino-6-(5'-phosphoribosylamino)uracil. 2,5-Diamino-6-(5-phospho-D-ribosylamino)pyrimidin-4(3H)-one + H2O <=> 5-Amino-6-(5'-phosphoribosylamino)uracil + Ammonia (R03459, EC 3.5.4.26). Catalysed by diaminohydroxyphosphoribosylaminopyrimidine deaminase / 5-amino-6-(5-phosphoribosylamino)uracil reductase: MSTE_02756.
(3) 5-Amino-6-(5'-phosphoribosylamino)uracil => 5-Amino-6-(5'-phospho-D-ribitylamino)uracil. 5-Amino-6-(5'-phospho-D-ribitylamino)uracil + NADP+ <=> 5-Amino-6-(5'-phosphoribosylamino)uracil + NADPH + H+ (R03458, EC 1.1.1.193). Catalysed by diaminohydroxyphosphoribosylaminopyrimidine deaminase / 5-amino-6-(5-phosphoribosylamino)uracil reductase: MSTE_02756.
(4) 5-Amino-6-(5'-phospho-D-ribitylamino)uracil => 5-Amino-6-(1-D-ribitylamino)uracil. Reaction R07280. No gene is listed for this step.
(5) New starting compound: D-Ribulose 5-phosphate => L-3,4-Dihydroxybutan-2-one 4-phosphate. D-Ribulose 5-phosphate <=> L-3,4-Dihydroxybutan-2-one 4-phosphate + Formate (R07281, EC 4.1.99.12). Catalysed by 3,4-dihydroxy 2-butanone 4-phosphate synthase / GTP cyclohydrolase II: ribBA.
(6) 5-Amino-6-(1-D-ribitylamino)uracil + L-3,4-Dihydroxybutan-2-one 4-phosphate => 6,7-Dimethyl-8-(D-ribityl)lumazine. 5-Amino-6-(1-D-ribitylamino)uracil + L-3,4-Dihydroxybutan-2-one 4-phosphate <=> 6,7-Dimethyl-8-(D-ribityl)lumazine + 2 H2O + Orthophosphate (R04457, EC 2.5.1.78). Catalysed by 6,7-dimethyl-8-ribityllumazine synthase: ribH (MSTE_02743).
(7) 6,7-Dimethyl-8-(D-ribityl)lumazine => Riboflavin. 2 6,7-Dimethyl-8-(D-ribityl)lumazine <=> Riboflavin + 5-Amino-6-(1-D-ribitylamino)uracil (R00066, EC 2.5.1.9). Catalysed by riboflavin synthase: MSTE_02745.
(8) Riboflavin => FMN. ATP + Riboflavin <=> ADP + FMN (R00549, EC 2.7.1.26). Catalysed by riboflavin kinase / FMN adenylyltransferase: MSTE_03089.
(9) FMN => FAD. ATP + FMN <=> Diphosphate + FAD (R00161, EC 2.7.7.2). Catalysed by riboflavin kinase / FMN adenylyltransferase: MSTE_03089.

[Menaquinone biosynthesis, chorismate (+ polyprenyl-PP) => menaquinol (module M00116, partly present)]
(1) Chorismate <=> Isochorismate. Reaction R01717. No gene is listed for this step.
(2) Isochorismate => 2-Succinyl-5-enolpyruvyl-6-hydroxy-3-cyclohexene-1-carboxylate. Isochorismate + 2-Oxoglutarate <=> 2-Succinyl-5-enolpyruvyl-6-hydroxy-3-cyclohexene-1-carboxylate + CO2 (R08165, EC 2.2.1.9). Catalysed by 2-succinyl-5-enolpyruvyl-6-hydroxy-3-cyclohexene-1-carboxylate synthase: menD (MSTE_04105).
(3) 2-Succinyl-5-enolpyruvyl-6-hydroxy-3-cyclohexene-1-carboxylate => (1R,6R)-6-Hydroxy-2-succinylcyclohexa-2,4-diene-1-carboxylate. Reaction R08166. No gene is listed for this step.
(4) (1R,6R)-6-Hydroxy-2-succinylcyclohexa-2,4-diene-1-carboxylate => 2-Succinylbenzoate. 2-Succinylbenzoate + H2O <=> (1R,6R)-6-Hydroxy-2-succinylcyclohexa-2,4-diene-1-carboxylate (R04031, EC 4.2.1.113). Catalysed by o-succinylbenzoate synthase: menC (MSTE_04107).
(5) 2-Succinylbenzoate => 2-Succinylbenzoyl-CoA. ATP + 2-Succinylbenzoate + CoA <=> AMP + Diphosphate + 2-Succinylbenzoyl-CoA (R04030, EC 6.2.1.26). Catalysed by o-succinylbenzoate---CoA ligase: MSTE_04124.
(6) 2-Succinylbenzoyl-CoA => 1,4-Dihydroxy-2-naphthoyl-CoA. 2-Succinylbenzoyl-CoA <=> 1,4-Dihydroxy-2-naphthoyl-CoA + H2O (R07263, EC 4.1.3.36). Catalysed by naphthoate synthase: menB (MSTE_04115).
(7) 1,4-Dihydroxy-2-naphthoyl-CoA => 1,4-Dihydroxy-2-naphthoate. 1,4-Dihydroxy-2-naphthoyl-CoA + H2O <=> 1,4-Dihydroxy-2-naphthoate + CoA (R07262, EC 3.1.2.28). Catalysed by 1,4-dihydroxy-2-naphthoyl-CoA hydrolase: MSTE_02352.
(8) 1,4-Dihydroxy-2-naphthoate + all-trans-Polyprenyl diphosphate => Demethylmenaquinol. all-trans-Polyprenyl diphosphate + 1,4-Dihydroxy-2-naphthoate <=> Demethylmenaquinol + Diphosphate + CO2 (R10757, EC 2.5.1.74). Catalysed by 1,4-dihydroxy-2-naphthoate polyprenyltransferase: menA (MSTE_04130).
(9) Demethylmenaquinol => Menaquinol. Demethylmenaquinol + S-Adenosyl-L-methionine <=> Menaquinol + S-Adenosyl-L-homocysteine (R09736, EC 2.1.1.163). Catalysed by demethylmenaquinone methyltransferase / 2-methoxy-6-polyprenyl-1,4-benzoquinol methylase: menG (MSTE_04102).

[De novo pyrimidine biosynthesis, glutamine (+ PRPP) => UMP (module M00051, partly present)]
(1) L-Glutamine => Carbamoyl phosphate. 2 ATP + L-Glutamine + HCO3- + H2O <=> 2 ADP + Orthophosphate + L-Glutamate + Carbamoyl phosphate (R00575, EC 6.3.5.5). Catalysed by carbamoyl-phosphate synthase large subunit: carB (MSTE_02775); carbamoyl-phosphate synthase small subunit: carA (MSTE_02776).
(2) Carbamoyl phosphate => N-Carbamoyl-L-aspartate. Carbamoyl phosphate + L-Aspartate <=> Orthophosphate + N-Carbamoyl-L-aspartate (R01397, EC 2.1.3.2). Catalysed by aspartate carbamoyltransferase catalytic subunit: pyrB (MSTE_02779).
(3) N-Carbamoyl-L-aspartate => (S)-Dihydroorotate. (S)-Dihydroorotate + H2O <=> N-Carbamoyl-L-aspartate (R01993, EC 3.5.2.3). Catalysed by dihydroorotase: pyrC (MSTE_02778).
(4) (S)-Dihydroorotate => Orotate. (S)-Dihydroorotate + Quinone <=> Orotate + Hydroquinone (R01868, EC 1.3.5.2). Catalysed by dihydroorotate dehydrogenase: pyrD (MSTE_02032).
(5) Orotate + 5-Phospho-alpha-D-ribose 1-diphosphate => Orotidine 5'-phosphate. Orotidine 5'-phosphate + Diphosphate <=> Orotate + 5-Phospho-alpha-D-ribose 1-diphosphate (R01870, EC 2.4.2.10). Catalysed by orotate phosphoribosyltransferase: pyrE (MSTE_04444).
(6) Orotidine 5'-phosphate => UMP. Orotidine 5'-phosphate <=> UMP + CO2 (R00965, EC 4.1.1.23). Catalysed by orotidine-5'-phosphate decarboxylase: pyrF (MSTE_02774).

[Thiamine biosynthesis, prokaryotes, AIR (+ DXP/glycine) => TMP/TPP (module M00895, partly present)]
(1) Sulfur-carrier protein => Adenylyl-[sulfur-carrier protein]. Reaction R07459. No gene is listed for this step.
(2) Adenylyl-[sulfur-carrier protein] => Thiocarboxy-[sulfur-carrier protein]. Reaction R07461. No gene is listed for this step.
(3) New starting compound: Glycine => Iminoglycine. Glycine + Oxygen <=> Iminoglycine + Hydrogen peroxide (R07463, EC 1.4.3.19). Catalysed by glycine oxidase: MSTE_04395.
(4) 1-Deoxy-D-xylulose 5-phosphate + Iminoglycine + Thiocarboxy-[sulfur-carrier protein] => 2-[(2R,5Z)-2-Carboxy-4-methylthiazol-5(2H)-ylidene]ethyl phosphate. 1-Deoxy-D-xylulose 5-phosphate + Iminoglycine + Thiocarboxy-[sulfur-carrier protein] <=> 2-[(2R,5Z)-2-Carboxy-4-methylthiazol-5(2H)-ylidene]ethyl phosphate + Sulfur-carrier protein + 2 H2O (R10247, EC 2.8.1.10). Catalysed by thiazole synthase: thiG (MSTE_04393).
(5) 2-[(2R,5Z)-2-Carboxy-4-methylthiazol-5(2H)-ylidene]ethyl phosphate => 2-(2-Carboxy-4-methylthiazol-5-yl)ethyl phosphate. Reaction R09977. No gene is listed for this step.
(6) New starting compound: Aminoimidazole ribotide => 4-Amino-2-methyl-5-(phosphooxymethyl)pyrimidine. Aminoimidazole ribotide + S-Adenosyl-L-methionine <=> 4-Amino-2-methyl-5-(phosphooxymethyl)pyrimidine + 5'-Deoxyadenosine + L-Methionine + Formate + CO (R03472, EC 4.1.99.17). Catalysed by phosphomethylpyrimidine synthase: thiC (MSTE_04373).
(7) 4-Amino-2-methyl-5-(phosphooxymethyl)pyrimidine => 4-Amino-5-hydroxymethyl-2-methylpyrimidine diphosphate. ATP + 4-Amino-2-methyl-5-(phosphooxymethyl)pyrimidine <=> ADP + 4-Amino-5-hydroxymethyl-2-methylpyrimidine diphosphate (R04509, EC 2.7.4.7). Catalysed by hydroxymethylpyrimidine/phosphomethylpyrimidine kinase: MSTE_04374.
(8) 4-Amino-5-hydroxymethyl-2-methylpyrimidine diphosphate + 2-(2-Carboxy-4-methylthiazol-5-yl)ethyl phosphate => Thiamin monophosphate. 4-Amino-5-hydroxymethyl-2-methylpyrimidine diphosphate + 2-(2-Carboxy-4-methylthiazol-5-yl)ethyl phosphate <=> Thiamin monophosphate + Diphosphate + CO2 (R10712, EC 2.5.1.3). Catalysed by thiamine-phosphate pyrophosphorylase: thiE (MSTE_04396).
(9) Thiamin monophosphate => Thiamin diphosphate. ATP + Thiamin monophosphate <=> ADP + Thiamin diphosphate (R00617, EC 2.7.4.16). Catalysed by thiamine-monophosphate kinase: thiL (MSTE_03261).

[Molybdenum cofactor biosynthesis, GTP => molybdenum cofactor (module M00880, partly present)]
(1) GTP => (8S)-3',8-Cyclo-7,8-dihydroguanosine 5'-triphosphate. GTP + S-Adenosyl-L-methionine + Reduced acceptor <=> (8S)-3',8-Cyclo-7,8-dihydroguanosine 5'-triphosphate + 5'-Deoxyadenosine + L-Methionine + Acceptor (R09394, EC 4.1.99.22). Catalysed by GTP 3',8-cyclase: moaA (MSTE_00808).
(2) (8S)-3',8-Cyclo-7,8-dihydroguanosine 5'-triphosphate => Precursor Z. (8S)-3',8-Cyclo-7,8-dihydroguanosine 5'-triphosphate + H2O <=> Precursor Z + Diphosphate (R11372, EC 4.6.1.17). Catalysed by cyclic pyranopterin monophosphate synthase: moaC (MSTE_00799).
(3) Precursor Z => Molybdopterin. Precursor Z + 2 Thiocarboxy-[sulfur-carrier protein] <=> Molybdopterin + 2 Sulfur-carrier protein (R09395, EC 2.8.1.12). Catalysed by molybdopterin synthase catalytic subunit: MSTE_00801.
(4) Molybdopterin => Adenylated molybdopterin. Reaction R09726. No gene is listed for this step.
(5) Adenylated molybdopterin => Molybdoenzyme molybdenum cofactor. Adenylated molybdopterin + Molybdate <=> Molybdoenzyme molybdenum cofactor + AMP + H2O (R09735, EC 2.10.1.1). Catalysed by molybdopterin molybdotransferase: MSTE_00598, MSTE_01059.

[C1-unit interconversion, prokaryotes (module M00140, partly present)]
(1) Tetrahydrofolate => 5,10-Methylenetetrahydrofolate. 5,10-Methylenetetrahydrofolate + Glycine + H2O <=> Tetrahydrofolate + L-Serine (R00945, EC 2.1.2.1). Catalysed by glycine hydroxymethyltransferase: glyA (MSTE_01204).
(2) 5,10-Methylenetetrahydrofolate <=> 5,10-Methenyltetrahydrofolate. 5,10-Methylenetetrahydrofolate + NADP+ <=> 5,10-Methenyltetrahydrofolate + NADPH (R01220, EC 1.5.1.5). Catalysed by methylenetetrahydrofolate dehydrogenase (NADP+) / methenyltetrahydrofolate cyclohydrolase: folD (MSTE_03841).
(3) 5,10-Methenyltetrahydrofolate <=> 10-Formyltetrahydrofolate. 5,10-Methenyltetrahydrofolate + H2O <=> 10-Formyltetrahydrofolate + H+ (R01655, EC 3.5.4.9). Catalysed by methylenetetrahydrofolate dehydrogenase (NADP+) / methenyltetrahydrofolate cyclohydrolase: folD.
(4) 10-Formyltetrahydrofolate => Tetrahydrofolate. Reaction R00943. No gene is listed for this step.

[Further reactions]
- Cobalt-sirohydrochlorin => Cobalt-factor III. Cobalt-sirohydrochlorin + S-Adenosyl-L-methionine <=> Cobalt-factor III + S-Adenosyl-L-homocysteine (R05808, EC 2.1.1.151). Catalysed by precorrin-2 C20-methyltransferase / precorrin-3B C17-methyltransferase: MSTE_02137.
- Cobalt-precorrin 4 => Cobalt-precorrin 5A. Cobalt-precorrin 4 + S-Adenosyl-L-methionine <=> Cobalt-precorrin 5A + S-Adenosyl-L-homocysteine (R05810, EC 2.1.1.271). Catalysed by precorrin-4/cobalt-precorrin-4 C11-methyltransferase: MSTE_02135.
- Cobalt-precorrin 6 => Cobalt-dihydro-precorrin 6. Cobalt-precorrin 6 + NADH + H+ <=> Cobalt-dihydro-precorrin 6 + NAD+ (R05812, EC 1.3.1.106). Catalysed by precorrin-6A/cobalt-precorrin-6A reductase: MSTE_02136.
- Cobalt-dihydro-precorrin 6 => Cobalt-precorrin 7. Cobalt-dihydro-precorrin 6 + S-Adenosyl-L-methionine <=> Cobalt-precorrin 7 + S-Adenosyl-L-homocysteine + CO2 (R07774, EC 2.1.1.196). Catalysed by precorrin-6B C5,15-methyltransferase / cobalt-precorrin-6B C5,C15-methyltransferase: MSTE_02134.
- Cobalt-precorrin 7 => Cobalt-precorrin 8. Cobalt-precorrin 7 + S-Adenosyl-L-methionine <=> Cobalt-precorrin 8 + S-Adenosyl-L-homocysteine (R07775, EC 2.1.1.289). Catalysed by precorrin-6B C5,15-methyltransferase / cobalt-precorrin-6B C5,C15-methyltransferase: MSTE_02134.
- Cobalt-precorrin 8 <=> Cobyrinate (R05814, EC 5.4.99.60). Catalysed by precorrin-8X/cobalt-precorrin-8 methylmutase: MSTE_02138.
- Cobyrinate => Cob(II)yrinate a,c diamide. Cobyrinate + 2 L-Glutamine + 2 ATP + 2 H2O <=> Cob(II)yrinate a,c diamide + 2 L-Glutamate + 2 ADP + 2 Orthophosphate (R05815, EC 6.3.5.11). Catalysed by cobyrinic acid a,c-diamide synthase: cobB_1.
- 3-Ketoglutaryl-[acp] methyl ester => 3-Hydroxyglutaryl-[acp] methyl ester. 3-Ketoglutaryl-[acp] methyl ester + NADPH + H+ <=> 3-Hydroxyglutaryl-[acp] methyl ester + NADP+ (R10116, EC 1.1.1.100). Catalysed by 3-oxoacyl-[acyl-carrier protein] reductase: MSTE_00761, MSTE_01176, MSTE_01547, fabG (MSTE_01962), MSTE_04619.
- 3-Ketopimeloyl-[acp] methyl ester => 3-Hydroxypimeloyl-[acp] methyl ester. 3-Ketopimeloyl-[acp] methyl ester + NADPH + H+ <=> 3-Hydroxypimeloyl-[acp] methyl ester + NADP+ (R10120, EC 1.1.1.100). Catalysed by 3-oxoacyl-[acyl-carrier protein] reductase: MSTE_00761, MSTE_01176, MSTE_01547, fabG, MSTE_04619.
- 4-Hydroxy-3-polyprenylbenzoate => 2-Polyprenylphenol. 2-Polyprenylphenol + CO2 <=> 4-Hydroxy-3-polyprenylbenzoate (R04985, EC 4.1.1.98). Catalysed by flavin prenyltransferase: MSTE_03757.
- 2-Methoxy-6-all-trans-polyprenyl-1,4-benzoquinol => 5-Methoxy-2-methyl-3-(all-trans-polyprenyl)benzene-1,4-diol. S-Adenosyl-L-methionine + 2-Methoxy-6-all-trans-polyprenyl-1,4-benzoquinol <=> S-Adenosyl-L-homocysteine + 5-Methoxy-2-methyl-3-(all-trans-polyprenyl)benzene-1,4-diol (R09737, EC 2.1.1.201). Catalysed by demethylmenaquinone methyltransferase / 2-methoxy-6-polyprenyl-1,4-benzoquinol methylase: menG.
- D-Fructose 6-phosphate => D-Mannose 6-phosphate. D-Mannose 6-phosphate <=> D-Fructose 6-phosphate (R00772, EC 5.3.1.8). Catalysed by mannose-6-phosphate isomerase: MSTE_03733.
- D-Mannose 1-phosphate => GDP-mannose. GTP + D-Mannose 1-phosphate <=> Diphosphate + GDP-mannose (R00885, EC 2.7.7.13). Catalysed by mannose-1-phosphate guanylyltransferase: MSTE_03744.
- D-Glucose 1-phosphate => UDP-glucose. UTP + D-Glucose 1-phosphate <=> Diphosphate + UDP-glucose (R00289, EC 2.7.7.9). Catalysed by UTP--glucose-1-phosphate uridylyltransferase: MSTE_01058.
- UDP-glucose => UDP-glucuronate. UDP-glucose + H2O + 2 NAD+ <=> UDP-glucuronate + 2 NADH + 2 H+ (R00286, EC 1.1.1.22). Catalysed by UDPglucose 6-dehydrogenase: MSTE_04482.
- 2-Oxo-3-hydroxy-4-phosphobutanoate <=> O-Phospho-4-hydroxy-L-threonine. O-Phospho-4-hydroxy-L-threonine + 2-Oxoglutarate <=> 2-Oxo-3-hydroxy-4-phosphobutanoate + L-Glutamate (R05085, EC 2.6.1.52). Catalysed by phosphoserine aminotransferase: serC (MSTE_00834).
- Pyridoxine phosphate => Pyridoxal phosphate. Pyridoxine phosphate + Oxygen <=> Hydrogen peroxide + Pyridoxal phosphate (R00278, EC 1.4.3.5). Catalysed by pyridoxamine 5'-phosphate oxidase: pdxH (MSTE_00839), MSTE_03973.
- Thiamin monophosphate => Thiamine. Thiamin monophosphate + H2O <=> Thiamine + Orthophosphate (R02135, EC 3.1.3.1). Catalysed by alkaline phosphatase: MSTE_00082.
- (2S)-2-Phospholactate => (2S)-Lactyl-2-diphospho-5'-guanosine. (2S)-2-Phospholactate + GTP <=> (2S)-Lactyl-2-diphospho-5'-guanosine + Diphosphate (R09397, EC 2.7.7.68). Catalysed by 2-phospho-L-lactate/phosphoenolpyruvate guanylyltransferase: cofC (MSTE_03266).
- (2S)-Lactyl-2-diphospho-5'-guanosine + 7,8-Didemethyl-8-hydroxy-5-deazariboflavin => Coenzyme F420-0. 7,8-Didemethyl-8-hydroxy-5-deazariboflavin + (2S)-Lactyl-2-diphospho-5'-guanosine <=> Coenzyme F420-0 + GMP (R09398, EC 2.7.8.28). Catalysed by LPPG:FO 2-phospho-L-lactate transferase: cofD (MSTE_03739).
- 3-Aminopropanal => beta-Alanine. 3-Aminopropanal + NAD+ + H2O <=> beta-Alanine + NADH + H+ (R00904, EC 1.2.1.3). Catalysed by aldehyde dehydrogenase (NAD+): MSTE_01184, MSTE_04657, MSTE_04777.
- 8-Amino-7-(carboxyamino)nonanoate => Dethiobiotin. 8-Amino-7-(carboxyamino)nonanoate + ATP <=> Dethiobiotin + ADP + Orthophosphate (R12934, EC 6.3.3.3). Catalysed by dethiobiotin synthetase: bioD.
- L-Glutamate => gamma-L-Glutamyl-L-cysteine. ATP + L-Glutamate + L-Cysteine <=> ADP + Orthophosphate + gamma-L-Glutamyl-L-cysteine (R00894, EC 6.3.2.2). Catalysed by glutamate---cysteine ligase: egtA (MSTE_00328).
- D-Ribose 5-phosphate + D-Glyceraldehyde 3-phosphate + L-Glutamine => Pyridoxal phosphate. D-Ribose 5-phosphate + D-Glyceraldehyde 3-phosphate + L-Glutamine <=> Pyridoxal phosphate + L-Glutamate + 3 H2O + Orthophosphate (R10089, EC 4.3.3.6). Catalysed by pyridoxal 5'-phosphate synthase pdxS subunit: pdxS (MSTE_02855); pyridoxal 5'-phosphate synthase pdxT subunit: pdxT (MSTE_02853).
- Chorismate => 4-Amino-4-deoxychorismate. Chorismate + L-Glutamine <=> 4-Amino-4-deoxychorismate + L-Glutamate (R01716, EC 2.6.1.85). Catalysed by para-aminobenzoate synthetase component II: MSTE_00036; para-aminobenzoate synthetase component I: MSTE_01078.
- 4-Amino-4-deoxychorismate => 4-Aminobenzoate. 4-Amino-4-deoxychorismate <=> 4-Aminobenzoate + Pyruvate (R05553, EC 4.1.3.38). Catalysed by 4-amino-4-deoxychorismate lyase: MSTE_00688.
- Heme => Heme O. Heme + H2O + trans,trans-Farnesyl diphosphate <=> Heme O + Diphosphate (R07411, EC 2.5.1.141). Catalysed by heme o synthase: ctaB (MSTE_02714).
- Heme O => Heme A. Heme O + H2O + 2 Acceptor <=> Heme A + 2 Reduced acceptor (R07412, EC 1.17.99.9). Catalysed by heme a synthase: MSTE_02710.
- GTP => 7,8-Dihydroneopterin 3'-triphosphate. GTP + H2O <=> 7,8-Dihydroneopterin 3'-triphosphate + Formate (R00424, EC 3.5.4.16). Catalysed by GTP cyclohydrolase IA: folE.
- 4-Methyl-5-(2-phosphooxyethyl)thiazole + 4-Amino-5-hydroxymethyl-2-methylpyrimidine diphosphate => Thiamin monophosphate. 4-Amino-5-hydroxymethyl-2-methylpyrimidine diphosphate + 4-Methyl-5-(2-phosphooxyethyl)thiazole <=> Diphosphate + Thiamin monophosphate (R03223, EC 2.5.1.3). Catalysed by thiamine-phosphate pyrophosphorylase: thiE.
- NAD+ => NADP+. ATP + NAD+ <=> ADP + NADP+ (R00104, EC 2.7.1.23). Catalysed by NAD+ kinase: nadK (MSTE_02297).
- Dihydrofolate <=> Folate. Dihydrofolate + NAD+ <=> Folate + NADH + H+ (R02235, EC 1.5.1.3). Catalysed by dihydrofolate reductase: MSTE_03070.
- Folate => Tetrahydrofolate. Tetrahydrofolate + 2 NAD+ <=> Folate + 2 NADH + 2 H+ (R00937, EC 1.5.1.3). Catalysed by dihydrofolate reductase: MSTE_03070.
- Tetrahydrofolate <=> THF-L-glutamate. ATP + Tetrahydrofolate + L-Glutamate <=> ADP + Orthophosphate + THF-L-glutamate (R00942, EC 6.3.2.17). Catalysed by dihydrofolate synthase / folylpolyglutamate synthase: MSTE_01603.
- Folate => Tetrahydrofolate. Tetrahydrofolate + 2 NADP+ <=> Folate + 2 NADPH + 2 H+ (R00940, EC 1.5.1.3). Catalysed by dihydrofolate reductase: MSTE_03070.
- Dihydrofolate <=> Folate. Dihydrofolate + NADP+ <=> Folate + NADPH + H+ (R02236, EC 1.5.1.3). Catalysed by dihydrofolate reductase: MSTE_03070.
- 4-Amino-5-hydroxymethyl-2-methylpyrimidine => 4-Amino-2-methyl-5-(phosphooxymethyl)pyrimidine. ATP + 4-Amino-5-hydroxymethyl-2-methylpyrimidine <=> ADP + 4-Amino-2-methyl-5-(phosphooxymethyl)pyrimidine (R03471, EC 2.7.1.49). Catalysed by hydroxymethylpyrimidine/phosphomethylpyrimidine kinase: MSTE_04374.
- Enzyme N6-(dihydrolipoyl)lysine <=> Enzyme N6-(lipoyl)lysine. Enzyme N6-(dihydrolipoyl)lysine + NAD+ <=> Enzyme N6-(lipoyl)lysine + NADH + H+ (R07618, EC 1.8.1.4). Catalysed by dihydrolipoyl dehydrogenase: MSTE_04304.
- L-Methionine => S-Adenosyl-L-methionine. Orthophosphate + Diphosphate + S-Adenosyl-L-methionine <=> ATP + L-Methionine + H2O (R00177, EC 2.5.1.6). Catalysed by S-adenosylmethionine synthetase: metK (MSTE_02768).
- Nicotinamide => Nicotinate. Nicotinamide + H2O <=> Nicotinate + Ammonia (R01268, EC 3.5.1.19). Catalysed by nicotinamidase/pyrazinamidase: MSTE_01449.
- Nicotinate => Nicotinate D-ribonucleotide. Nicotinate D-ribonucleotide + Diphosphate + ADP + Orthophosphate <=> Nicotinate + 5-Phospho-alpha-D-ribose 1-diphosphate + ATP + H2O + H+ (R01724, EC 6.3.4.21). Catalysed by nicotinate phosphoribosyltransferase: MSTE_01451.
- Cob(I)alamin => Cobamide coenzyme. ATP + Cob(I)alamin <=> Triphosphate + Cobamide coenzyme (R01492, EC 2.5.1.17). Catalysed by cob(I)alamin adenosyltransferase: MSTE_01430; cob(I)alamin adenosyltransferase: MSTE_03133.
- L-Cysteine => [Enzyme]-S-sulfanylcysteine. [Enzyme]-cysteine + L-Cysteine <=> [Enzyme]-S-sulfanylcysteine + L-Alanine (R07460, EC 2.8.1.7). Catalysed by cysteine desulfurase: MSTE_03324, MSTE_04838.
- Reduced FMN => Dimethylbenzimidazole. Reduced FMN + Oxygen <=> Dimethylbenzimidazole + D-Erythrose 4-phosphate + H2O (R09083, EC 1.13.11.79). Catalysed by 5,6-dimethylbenzimidazole synthase: MSTE_03317.
- 7,8-Dihydrobiopterin => Tetrahydrobiopterin. Tetrahydrobiopterin + NADP+ <=> 7,8-Dihydrobiopterin + NADPH + H+ (R11765, EC 1.5.1.3). Catalysed by dihydrofolate reductase: MSTE_03070.
- THF-polyglutamate <=> THF-polyglutamate. ATP + THF-polyglutamate(n) + L-Glutamate <=> ADP + Orthophosphate + THF-polyglutamate(n+1) (R04241, EC 6.3.2.17). Catalysed by dihydrofolate synthase / folylpolyglutamate synthase: MSTE_01603.

[Modules complete in this genome]
- Tetrahydrofolate biosynthesis, GTP => THF (M00126)
- Adenine ribonucleotide biosynthesis, IMP => ADP,ATP (M00049)
- Pyrimidine ribonucleotide biosynthesis, UMP => UDP/UTP,CDP/CTP (M00052)
- NAD biosynthesis, aspartate => quinolinate => NAD (M00115)
- Pantothenate biosynthesis, valine/L-aspartate => pantothenate (M00119)
- Coenzyme A biosynthesis, pantothenate => CoA (M00120)
- Cobalamin biosynthesis, cobyrinate a,c-diamide => cobalamin (M00122)
- Biotin biosynthesis, pimeloyl-ACP/CoA => biotin (M00123)
- Siroheme biosynthesis, glutamyl-tRNA => siroheme (M00846)
- Lipoic acid biosynthesis, plants and bacteria, octanoyl-ACP => dihydrolipoyl-E2/H (M00881)
- Heme biosynthesis, bacteria, glutamyl-tRNA => coproporphyrin III => heme (M00926)
- Pyridoxal phosphate biosynthesis, R5P + glyceraldehyde-3P + glutamine => pyridoxal-P (M00916)
